Rhodobacter_sphaeroides_metabolic_model_iRsp1140 (Fxe/biomodels): D-Alanine, D-Glutamine and D-glutamate metabolism
Organism: Cereibacter sphaeroides
4 reactions and 3 genes.

1. branched chain amino acid: 2-keto-4-methylthiobutyrate aminotransferase (RXN0170)
   D-Alanine + 2-Oxoglutarate ⇌ Pyruvate + D-Glutamate  (cytosol)
   Genes: RSP_1768 or RSP_3455

2. branched chain amino acid: 2-keto-4-methylthiobutyrate aminotransferase (RXN0172)
   D-Phenylalanine + 2-Oxoglutarate ⇌ Phenylpyruvate + D-Glutamate  (cytosol)
   Genes: RSP_1768 or RSP_3455

3. glutamate racemase (RXN0173)
   L-Glutamate ⇌ D-Glutamate  (cytosol)
   Genes: RSP_2947

4. branched chain amino acid: 2-keto-4-methylthiobutyrate aminotransferase (RXN0171)
   D-Aspartate + D-4-Hydroxy-2-oxoglutarate ⇌ Oxaloacetate + L-erythro-4-Hydroxyglutamate + H  (cytosol)
   Genes: RSP_1768 or RSP_3455